Cardiolipin Biosynthesis CL(i-13:0/a-25:0/a-25:0/i-14:0) (SMP0056657, PW057575)

Organism: Homo sapiens
Category: Disease

Description:
Cardiolipin (CL) is an important component of the inner mitochondrial membrane where it constitutes about 20% of the total lipid composition. It is essential for the optimal function of numerous enzymes that are involved in mitochondrial energy metabolism. (Wikipedia) Cardiolipin biosynthesis occurs mainly in the mitochondria, but there also exists an alternative synthesis route for CDP-diacylglycerol that takes place in the endoplasmic reticulum. This second route may supplement this pathway. All membrane-localized enzymes are coloured dark green in the image. First, dihydroxyacetone phosphate (or glycerone phosphate) from glycolysis is used by the cytosolic enzyme glycerol-3-phosphate dehydrogenase [NAD(+)] to synthesize sn-glycerol 3-phosphate. Second, the mitochondrial outer membrane enzyme glycerol-3-phosphate acyltransferase esterifies an acyl-group to the sn-1 position of sn-glycerol 3-phosphate to form 1-acyl-sn-glycerol 3-phosphate (lysophosphatidic acid or LPA). Third, the enzyme 1-acyl-sn-glycerol-3-phosphate acyltransferase converts LPA into phosphatidic acid (PA or 1,2-diacyl-sn-glycerol 3-phosphate) by esterifying an acyl-group to the sn-2 position of the glycerol backbone. PA is then transferred to the inner mitochondrial membrane to continue cardiolipin synthesis. Fourth, magnesium-dependent phosphatidate cytidylyltransferase catalyzes the conversion of PA into CDP-diacylglycerol. Fifth, CDP-diacylglycerol--glycerol-3-phosphate 3-phosphatidyltransferase synthesizes phosphatidylglycerophosphate (PGP). Sixth, phosphatidylglycerophosphatase and protein-tyrosine phosphatase dephosphorylates PGP to form phosphatidylglycerol (PG). Last, cardiolipin synthase catalyzes the synthesis of cardiolipin by transferring a phosphatidyl group from a second CDP-diacylglycerol to PG. It requires a divalent metal cation cofactor. Newly synthesized cardiolipins undergo remodeling, a process carried out by the enzyme tafazzin. A mutated tafazzin gene disrupts this post-synthetic remodeling and causes Barth syndrome (BTHS), an X-linked human disease (PMID: 16973164). BTHS patients seem to lack acyl specificity and consequently, many potential cardiolipin species can exist (PMID: 16226238).

Reactions:
1. NADH + Dihydroxyacetone phosphate + Hydrogen Ion => NAD + Glycerol 3-phosphate; enzyme: Glycerol-3-phosphate dehydrogenase [NAD(+)], cytoplasmic (GPD1)
2. Isotridecanoyl-CoA + Glycerol 3-phosphate => Coenzyme A + LPA(i-13:0/0:0); enzyme: Glycerol-3-phosphate acyltransferase 1, mitochondrial (GPAM)
3. LPA(i-13:0/0:0) + Anteisopentacosanoyl-CoA => Coenzyme A + PA(i-13:0/a-25:0); enzyme: 1-acyl-sn-glycerol-3-phosphate acyltransferase epsilon (AGPAT5)
4. Cytidine triphosphate + PA(i-13:0/a-25:0) => CDP-DG(i-13:0/a-25:0) + Pyrophosphate; enzyme: Phosphatidate cytidylyltransferase 2 (CDS2); EC 2.7.7.41
5. CDP-DG(i-13:0/a-25:0) + Glycerol 3-phosphate => Cytidine monophosphate + PGP(i-13:0/a-25:0); enzyme: CDP-diacylglycerol--glycerol-3-phosphate 3-phosphatidyltransferase, mitochondrial (PGS1); EC 2.7.8.5
6. Water + PGP(i-13:0/a-25:0) => PG(i-13:0/a-25:0) + Phosphate; enzyme: Phosphatidylglycerophosphatase and protein-tyrosine phosphatase 1 (PTPMT1)
7. CDP-DG(a-25:0/i-14:0) + PG(i-13:0/a-25:0) => Cytidine monophosphate + CL(i-13:0/a-25:0/a-25:0/i-14:0); enzyme: Cardiolipin synthase (CRLS1)

Linked pathways:
Glycolysis via Dihydroxyacetone phosphate

Proteins:
Phosphatidate cytidylyltransferase 2 (CDS2, O95674); Cardiolipin synthase (CRLS1, Q9UJA2); CDP-diacylglycerol--glycerol-3-phosphate 3-phosphatidyltransferase, mitochondrial (PGS1, Q32NB8); Glycerol-3-phosphate acyltransferase 1, mitochondrial (GPAM, Q9HCL2); Glycerol-3-phosphate dehydrogenase [NAD(+)], cytoplasmic (GPD1, P21695); Phosphatidylglycerophosphatase and protein-tyrosine phosphatase 1 (PTPMT1, Q8WUK0); 1-acyl-sn-glycerol-3-phosphate acyltransferase epsilon (AGPAT5, Q9NUQ2)

Metabolites:
Anteisopentacosanoyl-CoA; CDP-DG(a-25:0/i-14:0); CDP-DG(i-13:0/a-25:0); CL(i-13:0/a-25:0/a-25:0/i-14:0); Coenzyme A; Cytidine monophosphate; Cytidine triphosphate; Dihydroxyacetone phosphate; Glycerol 3-phosphate; Hydrogen Ion; Isotridecanoyl-CoA; LPA(i-13:0/0:0); NAD; NADH; PA(i-13:0/a-25:0); PG(i-13:0/a-25:0); PGP(i-13:0/a-25:0); Phosphate; Pyrophosphate; Water

References:
PMID 16678169, PMID 21173190, PMID 22409430, PMID 18238778, PMID 16460752, PMID 24549054, PMID 7772607, PMID 14702039, PMID 17974005